Klebsiella pneumoniae subsp. pneumoniae MGH 78578 (cnapy-org/metabolic-pathway-maps): Pentose and Glucuronate Interconversions
Organism: Klebsiella pneumoniae subsp. pneumoniae MGH 78578
6 reactions and 6 genes.

1. Mannonate oxidoreductase, EC 1.1.1.57
   D-Mannonate + Nicotinamide adenine dinucleotide <=> D-Fructuronate + H+ + Nicotinamide adenine dinucleotide - reduced  (cytosol)
   Genes: ydfI [KPN_01587]

2. Ribitol transport in via proton symporter
   H+ [extracellular space] + Ribitol [extracellular space] => H+ [cytosol] + Ribitol [cytosol]
   Genes: KPN_02548

3. Ribitol dehydrogenase, EC 1.1.1.56
   Nicotinamide adenine dinucleotide + Ribitol <=> H+ + Nicotinamide adenine dinucleotide - reduced + D-Ribulose  (cytosol)
   Genes: KPN_02546

4. RBK Dr, EC 2.7.1.16, 2.7.1.47
   ATP + D-Ribulose => ADP + H+ + D-Ribulose 5-phosphate  (cytosol)
   Genes: KPN_02547

5. D-arabinitol transport in via proton symporter
   D-Arabitol [extracellular space] + H+ [extracellular space] => D-Arabitol [cytosol] + H+ [cytosol]
   Genes: KPN_02541

6. D-arabitol dehydrogenase, EC 1.1.1.11
   D-Arabitol + Nicotinamide adenine dinucleotide <=> H+ + Nicotinamide adenine dinucleotide - reduced + D-Xylulose  (cytosol)
   Genes: KPN_02543

Genes: KPN_02543, ydfI, KPN_02547, KPN_02546, KPN_02548, KPN_02541